A KEGG organism pathway
Organism: Sphingomonas sp. MM-1 (Prokaryotes > Bacteria > Alphaproteobacteria > Sphingomonas)
The steps and any description are KEGG's general ones. This genome's genes are matched to them by orthology.

[Reactions]
- 2,5-Dioxopentanoate => 2-Oxoglutarate. 2,5-Dioxopentanoate + NADP+ + H2O <=> 2-Oxoglutarate + NADPH + H+ (R00264, EC 1.2.1.26). Catalysed by 2,5-dioxopentanoate dehydrogenase: G432_06470.
- D-Arginine => 5-Guanidino-2-oxopentanoate. D-Arginine + Acceptor + H2O <=> 5-Guanidino-2-oxopentanoate + Ammonia + Reduced acceptor (R11018, EC 1.4.99.6). Catalysed by D-arginine dehydrogenase: G432_07455.
- cis-4-Hydroxy-D-proline => 1-Pyrroline-4-hydroxy-2-carboxylate. cis-4-Hydroxy-D-proline + Oxygen <=> 1-Pyrroline-4-hydroxy-2-carboxylate + Hydrogen peroxide (R04221, EC 1.4.3.3). Catalysed by D-amino-acid oxidase: G432_06125.
- D-Ornithine => 5-Amino-2-oxopentanoic acid. D-Ornithine + H2O + Oxygen <=> 5-Amino-2-oxopentanoic acid + Ammonia + Hydrogen peroxide (R02457, EC 1.4.3.3). Catalysed by D-amino-acid oxidase: G432_06125.
- D-Arginine => 5-Guanidino-2-oxopentanoate. D-Arginine + H2O + Oxygen <=> 5-Guanidino-2-oxopentanoate + Ammonia + Hydrogen peroxide (R02923, EC 1.4.3.3). Catalysed by D-amino-acid oxidase: G432_06125.
- L-Alanine <=> D-Alanine (R00401, EC 5.1.1.1). Catalysed by alanine racemase: alr (G432_16145).
- D-Alanine => D-Alanyl-D-alanine. ATP + 2 D-Alanine <=> ADP + Orthophosphate + D-Alanyl-D-alanine (R01150, EC 6.3.2.4). Catalysed by D-alanine-D-alanine ligase: ddl (G432_05530).
- D-Glutamine => D-Glutamate. D-Glutamine + H2O <=> D-Glutamate + Ammonia (R01579, EC 3.5.1.2). Catalysed by phosphoribosylformylglycinamidine synthase subunit PurQ / glutaminase: G432_17760.
- D-Glutamate => UDP-N-acetylmuramoyl-L-alanyl-D-glutamate. ATP + UDP-N-acetylmuramoyl-L-alanine + D-Glutamate <=> ADP + Orthophosphate + UDP-N-acetylmuramoyl-L-alanyl-D-glutamate (R02783, EC 6.3.2.9). Catalysed by UDP-N-acetylmuramoylalanine--D-glutamate ligase: G432_05560.
- N-Acetyl-D-glutamate <=> N-Acetyl-L-glutamate (R13097, EC 5.1.1.25). Catalysed by L-Ala-D/L-Glu epimerase / N-acetyl-D-glutamate racemase: G432_16225.
- L-Glutamate <=> D-Glutamate (R00260, EC 5.1.1.3). Catalysed by glutamate racemase: G432_04070.
- D-Proline => 1-Pyrroline-2-carboxylate. D-Proline + Oxygen <=> 1-Pyrroline-2-carboxylate + Hydrogen peroxide (R02894, EC 1.4.3.3). Catalysed by D-amino-acid oxidase: G432_06125.
- LL-2,6-Diaminoheptanedioate <=> meso-2,6-Diaminoheptanedioate (R02735, EC 5.1.1.7). Catalysed by diaminopimelate epimerase: dapF (G432_03100).
- meso-2,6-Diaminoheptanedioate => L-Lysine. meso-2,6-Diaminoheptanedioate <=> L-Lysine + CO2 (R00451, EC 4.1.1.20). Catalysed by diaminopimelate decarboxylase: G432_10535, G432_03010.

The pathway described above: D-Amino acid metabolism - Sphingomonas sp. MM-1
KEGG pathway sphm00470
Class: Metabolism > Metabolism of other amino acids
